Pentose and glucuronate interconversions in Escherichia coli DH1
Subsystem of AGORA2 Escherichia coli DH1, a genome-scale metabolic model of Escherichia coli DH1, version 2.01. It holds 29 reactions and 45 genes.

1. 2-dehydro-3-deoxy-D-pentonate aldolase
   2-Dehydro-3-deoxy-L-pentonate <-> glycolaldehyde + Pyruvate  (cytosol)
   Genes: WP_001198722.1

2. 2-Dehydro-3-deoxy-D-fuconate glycolaldehyde
   2-Dehydro-3-deoxy-D-fuconate <-> (R)-lactaldehyde + Pyruvate  (cytosol)
   Genes: WP_001198722.1

3. lacaldehyde reductase (R-propane-1,2-diol forming), EC 1.1.1.77
   proton + (R)-lactaldehyde + Nicotinamide adenine dinucleotide - reduced <-> (R)-propane-1,2-diol + Nicotinamide adenine dinucleotide  (cytosol)
   Genes: ECDH1ME8569_RS14385 or WP_000013588.1
   MetaNetX MNXR30684

4. arabinose-5-phosphate isomerase, EC 5.3.1.13
   D-ribulose 5-phosphate(2-) <-> D-Arabinose 5-phosphate  (cytosol)
   Genes: ECDH1ME8569_RS16395 or ECDH1ME8569_RS14615
   MetaNetX MNXR300

5. ATP:D-arabinose 5-phosphotransferase
   D-Arabinose + ATP <-> ADP + D-Arabinose 5-phosphate + proton  (cytosol)
   Genes: WP_000127091.1 or ECDH1ME8569_RS19020
   MetaNetX MNXR8073

6. altronate hydrolase, EC 4.2.1.7
   D-Altronate -> 2-Dehydro-3-deoxy-D-gluconate + Water  (cytosol)
   Genes: ECDH1ME8569_RS15880
   MetaNetX MNXR686

7. 2-dehydro-3-deoxygluconokinase, EC 2.7.1.178, 2.7.1.45
   2-Dehydro-3-deoxy-D-gluconate + ATP -> 2-Dehydro-3-deoxy-D-gluconate 6-phosphate + ADP + proton  (cytosol)
   Genes: ECDH1ME8569_RS18100

8. 2-deoxy-D-gluconate 3-dehydrogenase
   2-Dehydro-3-deoxy-D-gluconate + Nicotinamide adenine dinucleotide <-> 2,5-Diketo-3-deoxy-D-gluconate + proton + Nicotinamide adenine dinucleotide - reduced  (cytosol)
   Genes: ECDH1ME8569_RS14610 or WP_000603502.1

9. L-arabinose isomerase, EC 5.3.1.4
   L-arabinose <-> L-Ribulose  (cytosol)
   Genes: (WP_000151748.1 or ECDH1ME8569_RS00315) or (WP_001170664.1 or ECDH1ME8569_RS10560 or ECDH1ME8569_RS08285)
   MetaNetX MNXR5440

10. 2-deoxy-D-gluconate 3-dehydrogenase
   2-Deoxy-D-gluconate + Nicotinamide adenine dinucleotide <-> 3-Dehydro-2-deoxy-D-gluconate + proton + Nicotinamide adenine dinucleotide - reduced  (cytosol)
   Genes: ECDH1ME8569_RS14610

11. D ribose aldose ketose isomerase
   D-ribose <-> D-ribulose  (cytosol)
   Genes: ECDH1ME8569_RS06435
   MetaNetX MNXR71594

12. L-Galactono-1,4-lactone:oxygen 3-oxidoreductase
   L-Galactono-1,4-lactone + O2 <-> L-ascorbate + Hydrogen peroxide + proton  (cytosol)
   Genes: WP_000853959.1

13. D-Gluconate:NAD+ 5-oxidoreductase
   D-gluconate + Nicotinamide adenine dinucleotide <-> 5-Dehydro-D-gluconate + proton + Nicotinamide adenine dinucleotide - reduced  (cytosol)
   Genes: WP_000998695.1

14. ATP:D-galacturonate 1-phosphotransferase
   ATP + D-Galacturonate <-> ADP + D-Galacturonate 1-phosphate  (cytosol)
   Genes: WP_001295424.1

15. glucuronate isomerase (D-glucuronate), EC 5.3.1.12
   D-glucuronate <-> D-Fructuronate  (cytosol)
   Genes: WP_000187442.1 or ECDH1ME8569_RS15885
   MetaNetX MNXR2849

16. Mannonate oxidoreductase, EC 1.1.1.57
   D-Mannonate + Nicotinamide adenine dinucleotide <-> D-Fructuronate + proton + Nicotinamide adenine dinucleotide - reduced  (cytosol)
   Genes: ECDH1ME8569_RS07930 or WP_000208205.1 or ECDH1ME8569_RS22340
   MetaNetX MNXR3421

17. glucuronate isomerase (D-galacturonate), EC 5.3.1.12
   D-Galacturonate <-> D-Tagaturonate  (cytosol)
   Genes: WP_000187442.1 or ECDH1ME8569_RS15885
   MetaNetX MNXR84894

18. tagaturonate reductase, EC 1.1.1.58
   D-Altronate + Nicotinamide adenine dinucleotide <-> proton + Nicotinamide adenine dinucleotide - reduced + D-Tagaturonate  (cytosol)
   Genes: ECDH1ME8569_RS07820 or WP_000854633.1
   MetaNetX MNXR4977

19. 3-keto-L-gulonate 6-phosphate decarboxylase, EC 4.1.1.85
   3-keto-L-gulonate-6-phosphate + proton -> Carbon dioxide + L-Xylulose 5-phosphate  (cytosol)
   Genes: ECDH1ME8569_RS21640
   MetaNetX MNXR3177

20. L-ribulose-5-phosphate 3-epimerase, EC 5.1.3.22, 5.-.-.-
   L-Ribulose 5-phosphate <-> L-Xylulose 5-phosphate  (cytosol)
   Genes: 536056.3.346_38.peg or 536056.3.4032_37.peg
   MetaNetX MNXR5347

21. D-mannonate hydrolyase, EC 4.2.1.8
   D-Mannonate -> 2-Dehydro-3-deoxy-D-gluconate + Water  (cytosol)
   Genes: ECDH1ME8569_RS22335 or WP_000438562.1
   MetaNetX MNXR3617

22. ATP:D-ribulose-5-phosphate 1-phosphotransferase, EC 2.7.1.19
   ATP + D-ribulose 5-phosphate(2-) <-> ADP + proton + D-Ribulose 1,5-bisphosphate  (cytosol)
   Genes: WP_001274680.1 or ECDH1ME8569_RS22710
   MetaNetX MNXR8268

23. L-ribulose-phosphate 4-epimerase, EC 5.1.3.4
   L-Ribulose 5-phosphate <-> D-xylulose 5-phosphate(2-)  (cytosol)
   Genes: ECDH1ME8569_RS00310 or WP_000888666.1
   MetaNetX MNXR4588

24. Rhamnulokinase, EC 2.7.1.5
   ATP + L-xylulose <-> ADP + proton + L-Xylulose 1-phosphate  (cytosol)
   Genes: WP_000144073.1 or ECDH1ME8569_RS20095
   MetaNetX MNXR73818

25. UDP-glucose 4,6-hydro-lyase (UDP-4-dehydro-6-deoxy-D-glucose-forming)
   UDPglucose <-> Water + UDP-4-dehydro-6-deoxy-D-glucose  (cytosol)
   Genes: ECDH1ME8569_RS22335 or WP_000438562.1

26. UDPglucoseNAD+ oxidoreductase, EC 1.1.1.22
   Water + 2 Nicotinamide adenine dinucleotide + UDPglucose <-> 3 proton + 2 Nicotinamide adenine dinucleotide - reduced + UDP-D-glucuronate  (cytosol)
   Genes: ECDH1ME8569_RS10455 or WP_000704857.1
   MetaNetX MNXR70030

27. xylose isomerase, EC 5.3.1.5
   aldehydo-D-xylose <-> D-xylulose  (cytosol)
   Genes: (ECDH1ME8569_RS18325 or WP_001149591.1) or (ECDH1ME8569_RS20720 or WP_000789992.1)
   MetaNetX MNXR93714

28. 3-Dehydro-L-gulonate:NAD+ 2-oxidoreductase, EC 1.1.1.130
   3-dehydro-L-gulonate + Nicotinamide adenine dinucleotide phosphate <-> (4R,5S)-4,5,6-trihydroxy-2,3-dioxohexanoate + proton + Nicotinamide adenine dinucleotide phosphate - reduced  (cytosol)
   Genes: ECDH1ME8569_RS18380 or ECDH1ME8569_RS18380
   MetaNetX MNXR5409

29. 2,3 dioxo-L-gulonate reductase, EC 1.1.1.-
   (4R,5S)-4,5,6-trihydroxy-2,3-dioxohexanoate + proton + Nicotinamide adenine dinucleotide - reduced -> 3-dehydro-L-gulonate + Nicotinamide adenine dinucleotide  (cytosol)
   Genes: ECDH1ME8569_RS18380 or ECDH1ME8569_RS18380
   MetaNetX MNXR1722